Biosynthesis of ansamycins in Mycoplasma cynos (strain C142)
Subsystem of Path2Models BMID000000142302, a genome-scale metabolic model of Mycoplasma cynos (strain C142). It holds 1 reaction and 1 gene.
The model assigns no subsystems; reactions are grouped by the KEGG pathway of their KEGG reaction, so a group may be only a fragment of its pathway. Arrows are two-way because the pipeline did not curate directions.

1. sedoheptulose-7-phosphate:D-glyceraldehyde-3-phosphate glycolaldehydetransferase, EC 2.2.1.-, 2.2.1.1
   sedoheptulose 7-phosphate(2-) + 1-deoxy-1-imino-D-erythrose 4-phosphate ⇌ 3-amino-3-deoxy-D-fructose 6-phosphate + D-ribose 5-phosphate  (intracellular)
   Genes: MCYN_RS01230